Citrate cycle (TCA cycle) in Thiobacillus denitrificans ATCC 25259
Subsystem of KBase model GCF_000012745.1, a genome-scale metabolic model of Thiobacillus denitrificans ATCC 25259. It holds 10 reactions and 8 genes.
The model file names no subsystems; reactions are grouped by the subsystem or pathway that their identifiers have in BiGG, VMH, KEGG or MetaCyc, so a group may be only a fragment of its pathway.

1. Succinate:CoA ligase (ADP-forming) (rxn00285_c0), EC 6.2.1.5
   ATP + CoA + Succinate ⇌ ADP + Phosphate + Succinyl-CoA  (cytosol)
   Genes: TBD_RS04090 and TBD_RS04085
   KEGG R00405

2. succinyl-CoA:enzyme N6-(dihydrolipoyl)lysine S-succinyltransferase (rxn01872_c0), EC 2.3.1.61
   Succinyl-CoA + Dihydrolipoamide ⇌ CoA + S-Succinyldihydrolipoamide  (cytosol)
   Genes: TBD_RS05985
   KEGG R02570

3. 3-Carboxy-1-hydroxypropyl-ThPP:lipoamde (rxn02376_c0), EC 1.2.4.2
   Lipoamide + 3-Carboxy-1-hydroxypropyl-ThPP ⇌ TPP + S-Succinyldihydrolipoamide  (cytosol)
   Genes: TBD_RS05980
   KEGG R03316

4. 2-Oxoglutarate:Thiamin diphosphate 2-oxidoreductase(decarboxylating (rxn00441_c0), EC 1.2.4.2
   2-Oxoglutarate + TPP + H+ → CO2 + 3-Carboxy-1-hydroxypropyl-ThPP  (cytosol)
   Genes: TBD_RS05980
   KEGG R00621

5. (S)-malate hydro-lyase (fumarate-forming) (rxn00799_c0), EC 4.2.1.2
   L-Malate ⇌ H2O + Fumarate  (cytosol)
   Genes: TBD_RS10640
   KEGG R01082

6. Isocitrate:NADP+ oxidoreductase (decarboxylating) (rxn01387_c0), EC 1.1.1.42
   NADP + Isocitrate ⇌ NADPH + H+ + Oxalosuccinate  (cytosol)
   Genes: TBD_RS04325
   KEGG R01899

7. oxalosuccinate carboxy-lyase (2-oxoglutarate-forming) (rxn00199_c0), EC 1.1.1.42, 4.1.1.-
   H+ + Oxalosuccinate → CO2 + 2-Oxoglutarate  (cytosol)
   Genes: TBD_RS04325
   KEGG R00268

8. isocitrate hydro-lyase (cis-aconitate-forming) (rxn01388_c0), EC 4.2.1.3
   Isocitrate ⇌ H2O + cis-Aconitate  (cytosol)
   Genes: TBD_RS04515
   KEGG R01900

9. citrate hydro-lyase (cis-aconitate-forming) (rxn00974_c0), EC 4.2.1.3, 4.2.1.4
   Citrate ⇌ H2O + cis-Aconitate  (cytosol)
   Genes: TBD_RS04515
   KEGG R01325

10. acetyl-CoA:oxaloacetate C-acetyltransferase (thioester-hydrolysing) (rxn00256_c0), EC 2.3.3.1, 2.3.3.16, 2.3.3.3
   H2O + Acetyl-CoA + Oxaloacetate → CoA + H+ + Citrate  (cytosol)
   Genes: TBD_RS05975
   KEGG R00351